flavin biosynthesis II (archaea) in an organism or community that the file does not name
Subsystem of output_pathwaytools_IAI1 (PaulineGHG/aucomana), a genome-scale metabolic model of an organism or community that the file does not name. It holds 4 reactions and 5 genes.

1. 3,4-dihydroxy-2-butanone-4-phosphate synthase
   D-ribulose 5-phosphate → H+ + formate + 1-deoxy-L-glycero-tetrulose 4-phosphate  (cytosol)
   Genes: ECIAI1_3189

2. bifunctional riboflavin kinase and FAD synthetase
   FMN + H+ + ATP ⇌ FAD + diphosphate  (cytosol)
   Genes: ECIAI1_0026

3. riboflavin synthase, alpha subunit
   H+ + 2 6,7-dimethyl-8-(1-D-ribityl)lumazine → 5-amino-6-(D-ribitylamino)uracil + riboflavin  (cytosol)
   Genes: (ECIAI1_1714) or (ECIAI1_0415)

4. 2,5-diamino-6-(5-phosphoribitylamino)pyrimidin-4(3H)-one deaminase
   H+ + 2,5-diamino-6-(5-phospho-D-ribitylamino)pyrimidin-4(3H)-one + H2O → 5-amino-6-(5-phospho-D-ribitylamino)uracil + ammonium  (cytosol)
   Genes: ECIAI1_0414